EMBL GEMs Clostridium innocuum 2959: Starch and sucrose metabolism
Organism: Clostridium innocuum 2959
4 reactions and 3 genes.
The model file names no subsystems; reactions are grouped by the subsystem or pathway that their identifiers have in BiGG, VMH, KEGG or MetaCyc, so a group may be only a fragment of its pathway.

reaction | equation | compartment | EC | gene rule | PMID
BGLK: Beta-glucoside kinase | ATP + H2O + Cellobiose => ADP + D-Glucose 6-phosphate + D-Glucose + H+ | cytosol | - | WP_002606326.1 | -
FFSD1r: Beta-fructofuranosidase | H2O + Alpha,alpha'-Trehalose 6-phosphate => D-Fructose + D-Glucose 6-phosphate | cytosol | - | WP_002607010.1 | -
MAL6PG: Maltose 6  phosphate glucosidase | H2O + Maltose 6'-phosphate => D-Glucose 6-phosphate + D-Glucose | cytosol | 3.2.1.122 | WP_002607010.1 | -
MALT: Alpha glucosidase | H2O + Maltose => 2 D-Glucose | cytosol | 3.2.1.20 | WP_002608332.1 | -

Genes: WP_002606326.1, WP_002607010.1, WP_002608332.1